Cardiolipin Biosynthesis CL(8:0/18:0/19:0/24:0) (SMP0696536)

Organism: Rattus norvegicus
Category: Metabolite Pathway / Metabolic
Propagated by homology from SMP0239456

Description:
Cardiolipin (CL) is an important component of the inner mitochondrial membrane where it constitutes about 20% of the total lipid composition. It is essential for the optimal function of numerous enzymes that are involved in mitochondrial energy metabolism (Wikipedia). Cardiolipin biosynthesis occurs mainly in the mitochondria, but there also exists an alternative synthesis route for CDP-diacylglycerol that takes place in the endoplasmic reticulum. This second route may supplement this pathway. All membrane-localized enzymes are coloured dark green in the image. First, dihydroxyacetone phosphate (or glycerone phosphate) from glycolysis is used by the cytosolic enzyme glycerol-3-phosphate dehydrogenase [NAD(+)] to synthesize sn-glycerol 3-phosphate. Second, the mitochondrial outer membrane enzyme glycerol-3-phosphate acyltransferase esterifies an acyl-group to the sn-1 position of sn-glycerol 3-phosphate to form 1-acyl-sn-glycerol 3-phosphate (lysophosphatidic acid or LPA). Third, the enzyme 1-acyl-sn-glycerol-3-phosphate acyltransferase converts LPA into phosphatidic acid (PA or 1,2-diacyl-sn-glycerol 3-phosphate) by esterifying an acyl-group to the sn-2 position of the glycerol backbone. PA is then transferred to the inner mitochondrial membrane to continue cardiolipin synthesis. Fourth, magnesium-dependent phosphatidate cytidylyltransferase catalyzes the conversion of PA into CDP-diacylglycerol. Fifth, CDP-diacylglycerol--glycerol-3-phosphate 3-phosphatidyltransferase synthesizes phosphatidylglycerophosphate (PGP). Sixth, phosphatidylglycerophosphatase and protein-tyrosine phosphatase dephosphorylates PGP to form phosphatidylglycerol (PG). Last, cardiolipin synthase catalyzes the synthesis of cardiolipin by transferring a phosphatidyl group from a second CDP-diacylglycerol to PG. It requires a divalent metal cation cofactor.

References:
PMID 15057822, PMID 22673903, PMID 15489334, PMID 15632090